# Cardiolipin Biosynthesis CL(i-12:0/17:0/19:0/20:0) (SMP0224674)

Organism: Homo sapiens
Category: Metabolite Pathway / Metabolic

## Summary
Cardiolipin (CL) is an important component of the inner mitochondrial membrane where it constitutes about 20% of the total lipid composition. It is essential for the optimal function of numerous enzymes that are involved in mitochondrial energy metabolism (Wikipedia). Cardiolipin biosynthesis occurs mainly in the mitochondria, but there also exists an alternative synthesis route for CDP-diacylglycerol that takes place in the endoplasmic reticulum. This second route may supplement this pathway. All membrane-localized enzymes are coloured dark green in the image. First, dihydroxyacetone phosphate (or glycerone phosphate) from glycolysis is used by the cytosolic enzyme glycerol-3-phosphate dehydrogenase [NAD(+)] to synthesize sn-glycerol 3-phosphate. Second, the mitochondrial outer membrane enzyme glycerol-3-phosphate acyltransferase esterifies an acyl-group to the sn-1 position of sn-glycerol 3-phosphate to form 1-acyl-sn-glycerol 3-phosphate (lysophosphatidic acid or LPA). Third, the enzyme 1-acyl-sn-glycerol-3-phosphate acyltransferase converts LPA into phosphatidic acid (PA or 1,2-diacyl-sn-glycerol 3-phosphate) by esterifying an acyl-group to the sn-2 position of the glycerol backbone. PA is then transferred to the inner mitochondrial membrane to continue cardiolipin synthesis. Fourth, magnesium-dependent phosphatidate cytidylyltransferase catalyzes the conversion of PA into CDP-diacylglycerol. Fifth, CDP-diacylglycerol--glycerol-3-phosphate 3-phosphatidyltransferase synthesizes phosphatidylglycerophosphate (PGP). Sixth, phosphatidylglycerophosphatase and protein-tyrosine phosphatase dephosphorylates PGP to form phosphatidylglycerol (PG). Last, cardiolipin synthase catalyzes the synthesis of cardiolipin by transferring a phosphatidyl group from a second CDP-diacylglycerol to PG. It requires a divalent metal cation cofactor.

## References
PMID 16678169, PMID 21173190, PMID 22409430, PMID 18238778, PMID 16460752, PMID 24549054, PMID 7772607, PMID 14702039, PMID 17974005